A KEGG organism pathway
Organism: Rhodococcus sp. WB9 (Prokaryotes > Bacteria > Actinomycetota > Rhodococcus)
Projected from a reference pathway through KEGG orthologs, so not all of it need apply to this organism.

## Reactions
Obtusifoliol => 4alpha-Methyl-5alpha-ergosta-8,14,24(28)-trien-3beta-ol. Obtusifoliol + 3 [Reduced NADPH---hemoprotein reductase] + 3 Oxygen <=> 4alpha-Methyl-5alpha-ergosta-8,14,24(28)-trien-3beta-ol + Formate + 3 [Oxidized NADPH---hemoprotein reductase] + 4 H2O (R05731, EC 1.14.14.154). Catalysed by sterol 14alpha-demethylase: FND50_06205.
Lanosterol => 4,4-Dimethyl-5alpha-cholesta-8,14,24-trien-3beta-ol. Lanosterol + 3 [Reduced NADPH---hemoprotein reductase] + 3 Oxygen <=> 4,4-Dimethyl-5alpha-cholesta-8,14,24-trien-3beta-ol + Formate + 3 [Oxidized NADPH---hemoprotein reductase] + 4 H2O (R05640, EC 1.14.14.154). Catalysed by sterol 14alpha-demethylase: FND50_06205.
Lanosterol => 4,4-Dimethyl-5alpha-cholesta-8,14,24-trien-3beta-ol. Lanosterol + 6 Reduced ferredoxin + 6 H+ + 3 Oxygen <=> 4,4-Dimethyl-5alpha-cholesta-8,14,24-trien-3beta-ol + Formate + 6 Oxidized ferredoxin + 4 H2O (R12323, EC 1.14.15.36). Catalysed by sterol 14alpha-demethylase: FND50_06205.

This pathway is Steroid biosynthesis - Rhodococcus sp. WB9.
KEGG pathway rhwb00100
Class: Metabolism > Lipid metabolism
